One subsystem of blankName (QuantitativeBiology/ai-hackathon-humangem), a genome-scale metabolic model of Homo sapiens: 34 reactions and 47 genes.

reaction | equation | compartment | EC | gene rule | PMID
(S)-malate:NAD+ oxidoreductase | H+ + NADH + OAA <-> malate + NAD+ | mitochondria | 1.1.1.37 | MDH2 | 6625603, 7305925
(S)-malate hydro-lyase (fumarate-forming) | fumarate + H2O <-> malate | mitochondria | 4.2.1.2 | FH | 7287666
acetyl-CoA:oxaloacetate C-acetyltransferase (thioester-hydrolysing) | acetyl-CoA + H2O + OAA -> citrate + CoA + H+ | mitochondria | 2.3.3.1, 2.3.3.3 | CS | 12549038
citrate hydro-lyase (cis-aconitate-forming) | cis-aconitate + H2O <-> citrate | mitochondria | 4.2.1.3 | ACO2 | 15263083, 16511074
acetyl-CoA:oxaloacetate C-acetyltransferase [(pro-S)-carboxymethyl-forming, ADP-phosphorylating] | ATP + citrate + CoA -> acetyl-CoA + ADP + OAA + Pi | cytosol | 2.3.3.8 | ACLY | 1371749, 7417478
(S)-malate:NAD+ oxidoreductase | H+ + NADH + OAA <-> malate + NAD+ | cytosol | 1.1.1.37 | MDH1 or MDH1B | 6625603, 7305925
(S)-malate hydro-lyase (fumarate-forming) | fumarate + H2O <-> malate | cytosol | 4.2.1.2 | FH | 7287666
citrate hydroxymutase | citrate <-> isocitrate | cytosol | 4.2.1.3 | ACO1 | 15263083, 16511074
Isocitrate:NADP+ oxidoreductase (decarboxylating) | isocitrate + NADP+ <-> AKG + CO2 + NADPH | cytosol | 1.1.1.42 | IDH1 | 10521434, 15173171
D-glycerate:NADP+ 2-oxidoreductase | H+ + hydroxypyruvate + NADPH -> glycerate + NADP+ | cytosol | 1.1.1.79, 1.1.1.81 | GRHPR | 2689175, 4835376, 8120891, 9463747
ATP:(R)-glycerate 2-phosphotransferase | ATP + glycerate -> 2-phospho-D-glycerate + ADP + H+ | cytosol | - | - | -
isocitrate hydro-lyase (cis-aconitate-forming) | cis-aconitate + H2O <-> isocitrate | mitochondria | 4.2.1.3 | ACO2 | 15263083, 16511074
isocitrate:NAD+ oxidoreductase (decarboxylating) | isocitrate + NAD+ -> AKG + CO2 + NADH | mitochondria | 1.1.1.41 | IDH3G and IDH3B and IDH3A | -
Isocitrate:NADP+ oxidoreductase (decarboxylating) | isocitrate + NADP+ <-> AKG + CO2 + NADPH | mitochondria | 1.1.1.42 | IDH2 | -
MAR04209 | AKG + H+ + thiamin-PP -> 3-carboxy-1-hydroxypropyl-ThPP + CO2 | mitochondria | 1.2.4.2 | OGDH or DHTKD1 | 10676873, 3207422, 32160276
MAR06413 | 3-carboxy-1-hydroxypropyl-ThPP + lipoamide -> S-succinyldihydrolipoamide + thiamin-PP | mitochondria | 1.2.4.2 | OGDH or DHTKD1 | 10676873, 32160276
succinyl-CoA:enzyme N6-(dihydrolipoyl)lysine S-succinyltransferase | CoA + S-succinyldihydrolipoamide <-> dihydrolipoamide + succinyl-CoA | mitochondria | 2.3.1.61 | DLST | 8076640, 9620315, 32160276
succinyl-CoA:acetoacetate CoA-transferase | acetoacetate + succinyl-CoA -> acetoacetyl-CoA + succinate | mitochondria | 2.8.3.5 | OXCT1 or OXCT2 | 8751852
Succinate:CoA ligase (GDP-forming) | CoA + GTP + succinate <-> GDP + Pi + succinyl-CoA | mitochondria | 6.2.1.4 | (SUCLG1 and SUCLG2) or (SUCLA2 and SUCLG1) | 2943604, 3422742, 3956747, 9765291
Succinate:CoA ligase (ADP-forming) | ADP + Pi + succinyl-CoA <-> ATP + CoA + succinate | mitochondria | 6.2.1.5 | (SUCLG1 and SUCLG2) or (SUCLA2 and SUCLG1) | 2943604, 3956747, 9765291
succinate:quinone oxidoreductase | fumarate + ubiquinol <-> succinate + ubiquinone | mitochondria | 1.3.5.1 | SDHA and SDHB and SDHC and SDHD | 2843227
glycolate:oxygen 2-oxidoreductase | FAD + glycolate -> FADH2 + glyoxalate | peroxisome | 1.1.3.15 | HAO1 or HAO2 | -
Glyoxylate:oxygen oxidoreductase | FAD + glyoxalate + H2O -> FADH2 + H+ + oxalate | peroxisome | 1.1.3.15 | HAO1 or HAO2 | -
MAR08772 | ATP + D-xylulose -> ADP + D-xylulose-1-phosphate + H+ | cytosol | 2.7.1.3 | KHK | -
L-xylulose 1-phosphate glycolaldehyde-lyase (glycerone-phosphate-forming) | D-xylulose-1-phosphate <-> DHAP + glycolaldehyde | cytosol | 4.1.2.13 | ALDOC or ALDOB or ALDOA | -
glycolaldehyde:NAD+ oxidoreductase | glycolaldehyde + H2O + NAD+ -> glycolate + 2 H+ + NADH | cytosol | 1.2.1.4, 1.2.1.5 | ALDH3B1 or ALDH3A2 or ALDH3A1 or ALDH3B2 or ALDH9A1 or ALDH7A1 or ALDH1A3 | -
hydroxypyruvate carboxy-lyase (glycolaldehyde-forming) | H+ + hydroxypyruvate -> CO2 + glycolaldehyde | cytosol | - | - | -
hydroxypyruvate carboxy-lyase (glycolaldehyde-forming) | H+ + hydroxypyruvate -> CO2 + glycolaldehyde | mitochondria | - | - | -
glycolaldehyde:NAD+ oxidoreductase | glycolaldehyde + H2O + NAD+ -> glycolate + 2 H+ + NADH | mitochondria | 1.2.1.3 | ALDH3A2 or ALDH2 or ALDH1B1 or ALDH9A1 or ALDH7A1 | -
glycolate:NADP+ oxidoreductase | glyoxalate + H+ + NADPH -> glycolate + NADP+ | mitochondria | - | GRHPR | -
MAR08780 | glyoxalate + H2O + NAD+ -> 2 H+ + NADH + oxalate | cytosol | 1.1.1.27 | LDHB or LDHC or LDHAL6A or LDHD or LDHAL6B | -
D-Glycerate:NAD+ 2-oxidoreductase | H+ + hydroxypyruvate + NADH -> glycerate + NAD+ | cytosol | 1.1.1.79, 1.1.1.81 | GRHPR | -
Hydroxypyruvate Reductase (NADH) | 3 H+ + 2 hydroxypyruvate + NADH -> NAD+ + 2 (S)-Glycerate | cytosol | 1.1.1.27 | LDHB or LDHA or LDHC or LDHAL6A or LDHD or LDHAL6B | 14635115, 5635456
Malate Dehydrogenase, Peroxisomal | NAD+ + malate <-> H+ + NADH + OAA | peroxisome | - | - | 17173541

Subsystem: Tricarboxylic acid cycle and glyoxylate/dicarboxylate metabolism